# Fatty acid metabolism - Tritonibacter scottomollicae
KEGG pathway tsco01212
Organism: Tritonibacter scottomollicae (Prokaryotes > Bacteria > Alphaproteobacteria > Tritonibacter)
Genes are placed on KEGG's reference pathway by orthology. The organism may not use every step.
Class: Pathway map

Fatty acid biosynthesis, elongation (module M00083, complete in this genome):
Step 1: Acetyl-[acyl-carrier protein] + Malonyl-[acyl-carrier protein] => Acetoacetyl-[acp]. Acetyl-[acyl-carrier protein] + Malonyl-[acyl-carrier protein] <=> Acetoacetyl-[acp] + CO2 + Acyl-carrier protein (R04355, EC 2.3.1.179, 2.3.1.41). Catalysed by 3-oxoacyl-[acyl-carrier-protein] synthase I: fabB (R1T40_12215); 3-oxoacyl-[acyl-carrier-protein] synthase II: fabF (R1T40_06595).
Step 2: Acetoacetyl-[acp] => (3R)-3-Hydroxybutanoyl-[acyl-carrier protein]. (3R)-3-Hydroxybutanoyl-[acyl-carrier protein] + NADP+ <=> Acetoacetyl-[acp] + NADPH + H+ (R04533, EC 1.1.1.100). Catalysed by 3-oxoacyl-[acyl-carrier protein] reductase: R1T40_02680, fabG (R1T40_06610), R1T40_17275.
Step 3: (3R)-3-Hydroxybutanoyl-[acyl-carrier protein] => But-2-enoyl-[acyl-carrier protein]. (3R)-3-Hydroxybutanoyl-[acyl-carrier protein] <=> But-2-enoyl-[acyl-carrier protein] + H2O (R04428, EC 4.2.1.59). Catalysed by 3-hydroxyacyl-[acyl-carrier protein] dehydratase / trans-2-decenoyl-[acyl-carrier protein] isomerase: fabA (R1T40_12210); 3-hydroxyacyl-[acyl-carrier-protein] dehydratase: fabZ (R1T40_04950).
Step 4: But-2-enoyl-[acyl-carrier protein] => Butyryl-[acp]. Butyryl-[acp] + NAD+ <=> But-2-enoyl-[acyl-carrier protein] + NADH + H+ (R04429, EC 1.3.1.9). Catalysed by enoyl-[acyl-carrier protein] reductase I: fabI (R1T40_06135), R1T40_12220. Alternatively: Butyryl-[acp] + NADP+ <=> But-2-enoyl-[acyl-carrier protein] + NADPH + H+ (R04430, EC 1.3.1.10). Catalysed by enoyl-[acyl-carrier protein] reductase I: fabI, R1T40_12220.
Step 5: Butyryl-[acp] + Malonyl-[acyl-carrier protein] => 3-Oxohexanoyl-[acp]. Butyryl-[acp] + Malonyl-[acyl-carrier protein] <=> 3-Oxohexanoyl-[acp] + CO2 + Acyl-carrier protein (R04952, EC 2.3.1.179, 2.3.1.41). Catalysed by 3-oxoacyl-[acyl-carrier-protein] synthase I: fabB; 3-oxoacyl-[acyl-carrier-protein] synthase II: fabF.
Step 6: 3-Oxohexanoyl-[acp] => (3R)-3-Hydroxyhexanoyl-[acyl-carrier protein]. (3R)-3-Hydroxyhexanoyl-[acyl-carrier protein] + NADP+ <=> 3-Oxohexanoyl-[acp] + NADPH + H+ (R04953, EC 1.1.1.100). Catalysed by 3-oxoacyl-[acyl-carrier protein] reductase: R1T40_02680, fabG, R1T40_17275.
Step 7: (3R)-3-Hydroxyhexanoyl-[acyl-carrier protein] => trans-Hex-2-enoyl-[acp]. (3R)-3-Hydroxyhexanoyl-[acyl-carrier protein] <=> trans-Hex-2-enoyl-[acp] + H2O (R04954, EC 4.2.1.59). Catalysed by 3-hydroxyacyl-[acyl-carrier protein] dehydratase / trans-2-decenoyl-[acyl-carrier protein] isomerase: fabA; 3-hydroxyacyl-[acyl-carrier-protein] dehydratase: fabZ.
Step 8: trans-Hex-2-enoyl-[acp] => Hexanoyl-[acp]. Hexanoyl-[acp] + NAD+ <=> trans-Hex-2-enoyl-[acp] + NADH + H+ (R04955, EC 1.3.1.9). Catalysed by enoyl-[acyl-carrier protein] reductase I: fabI, R1T40_12220. Alternatively: Hexanoyl-[acp] + NADP+ <=> trans-Hex-2-enoyl-[acp] + NADPH + H+ (R04956, EC 1.3.1.10). Catalysed by enoyl-[acyl-carrier protein] reductase I: fabI, R1T40_12220.
Step 9: Hexanoyl-[acp] + Malonyl-[acyl-carrier protein] => 3-Oxooctanoyl-[acp]. Hexanoyl-[acp] + Malonyl-[acyl-carrier protein] <=> 3-Oxooctanoyl-[acp] + CO2 + Acyl-carrier protein (R04957, EC 2.3.1.179, 2.3.1.41). Catalysed by 3-oxoacyl-[acyl-carrier-protein] synthase I: fabB; 3-oxoacyl-[acyl-carrier-protein] synthase II: fabF.
Step 10: 3-Oxooctanoyl-[acp] => (3R)-3-Hydroxyoctanoyl-[acyl-carrier protein]. (3R)-3-Hydroxyoctanoyl-[acyl-carrier protein] + NADP+ <=> 3-Oxooctanoyl-[acp] + NADPH + H+ (R04536, EC 1.1.1.100). Catalysed by 3-oxoacyl-[acyl-carrier protein] reductase: R1T40_02680, fabG, R1T40_17275.
Step 11: (3R)-3-Hydroxyoctanoyl-[acyl-carrier protein] => trans-Oct-2-enoyl-[acp]. (3R)-3-Hydroxyoctanoyl-[acyl-carrier protein] <=> trans-Oct-2-enoyl-[acp] + H2O (R04537, EC 4.2.1.59). Catalysed by 3-hydroxyacyl-[acyl-carrier protein] dehydratase / trans-2-decenoyl-[acyl-carrier protein] isomerase: fabA; 3-hydroxyacyl-[acyl-carrier-protein] dehydratase: fabZ.
Step 12: trans-Oct-2-enoyl-[acp] => Octanoyl-[acp]. Octanoyl-[acp] + NAD+ <=> trans-Oct-2-enoyl-[acp] + NADH + H+ (R04958, EC 1.3.1.9). Catalysed by enoyl-[acyl-carrier protein] reductase I: fabI, R1T40_12220. Alternatively: Octanoyl-[acp] + NADP+ <=> trans-Oct-2-enoyl-[acp] + NADPH + H+ (R04959, EC 1.3.1.10). Catalysed by enoyl-[acyl-carrier protein] reductase I: fabI, R1T40_12220.
Step 13: Octanoyl-[acp] + Malonyl-[acyl-carrier protein] => 3-Oxodecanoyl-[acp]. Octanoyl-[acp] + Malonyl-[acyl-carrier protein] <=> 3-Oxodecanoyl-[acp] + CO2 + Acyl-carrier protein (R04960, EC 2.3.1.179, 2.3.1.41). Catalysed by 3-oxoacyl-[acyl-carrier-protein] synthase I: fabB; 3-oxoacyl-[acyl-carrier-protein] synthase II: fabF.
Step 14: 3-Oxodecanoyl-[acp] => (3R)-3-Hydroxydecanoyl-[acyl-carrier protein]. (3R)-3-Hydroxydecanoyl-[acyl-carrier protein] + NADP+ <=> 3-Oxodecanoyl-[acp] + NADPH (R04534, EC 1.1.1.100). Catalysed by 3-oxoacyl-[acyl-carrier protein] reductase: R1T40_02680, fabG, R1T40_17275.
Step 15: (3R)-3-Hydroxydecanoyl-[acyl-carrier protein] => trans-Dec-2-enoyl-[acp]. (3R)-3-Hydroxydecanoyl-[acyl-carrier protein] <=> trans-Dec-2-enoyl-[acp] + H2O (R04535, EC 4.2.1.59). Catalysed by 3-hydroxyacyl-[acyl-carrier protein] dehydratase / trans-2-decenoyl-[acyl-carrier protein] isomerase: fabA; 3-hydroxyacyl-[acyl-carrier-protein] dehydratase: fabZ.
Step 16: trans-Dec-2-enoyl-[acp] => Decanoyl-[acp]. Decanoyl-[acp] + NAD+ <=> trans-Dec-2-enoyl-[acp] + NADH + H+ (R04961, EC 1.3.1.9). Catalysed by enoyl-[acyl-carrier protein] reductase I: fabI, R1T40_12220. Alternatively: Decanoyl-[acp] + NADP+ <=> trans-Dec-2-enoyl-[acp] + NADPH + H+ (R04962, EC 1.3.1.10). Catalysed by enoyl-[acyl-carrier protein] reductase I: fabI, R1T40_12220.
Step 17: Decanoyl-[acp] + Malonyl-[acyl-carrier protein] => 3-Oxododecanoyl-[acp]. Decanoyl-[acp] + Malonyl-[acyl-carrier protein] <=> 3-Oxododecanoyl-[acp] + CO2 + Acyl-carrier protein (R04963, EC 2.3.1.179, 2.3.1.41). Catalysed by 3-oxoacyl-[acyl-carrier-protein] synthase I: fabB; 3-oxoacyl-[acyl-carrier-protein] synthase II: fabF.
Step 18: 3-Oxododecanoyl-[acp] => (3R)-3-Hydroxydodecanoyl-[acyl-carrier protein]. (3R)-3-Hydroxydodecanoyl-[acyl-carrier protein] + NADP+ <=> 3-Oxododecanoyl-[acp] + NADPH + H+ (R04964, EC 1.1.1.100). Catalysed by 3-oxoacyl-[acyl-carrier protein] reductase: R1T40_02680, fabG, R1T40_17275.
Step 19: (3R)-3-Hydroxydodecanoyl-[acyl-carrier protein] => trans-Dodec-2-enoyl-[acp]. (3R)-3-Hydroxydodecanoyl-[acyl-carrier protein] <=> trans-Dodec-2-enoyl-[acp] + H2O (R04965, EC 4.2.1.59). Catalysed by 3-hydroxyacyl-[acyl-carrier protein] dehydratase / trans-2-decenoyl-[acyl-carrier protein] isomerase: fabA; 3-hydroxyacyl-[acyl-carrier-protein] dehydratase: fabZ.
Step 20: trans-Dodec-2-enoyl-[acp] => Dodecanoyl-[acyl-carrier protein]. Dodecanoyl-[acyl-carrier protein] + NAD+ <=> trans-Dodec-2-enoyl-[acp] + NADH + H+ (R04724, EC 1.3.1.9). Catalysed by enoyl-[acyl-carrier protein] reductase I: fabI, R1T40_12220. Alternatively: Dodecanoyl-[acyl-carrier protein] + NADP+ <=> trans-Dodec-2-enoyl-[acp] + NADPH + H+ (R04725, EC 1.3.1.10). Catalysed by enoyl-[acyl-carrier protein] reductase I: fabI, R1T40_12220.
Step 21: Dodecanoyl-[acyl-carrier protein] + Malonyl-[acyl-carrier protein] => 3-Oxotetradecanoyl-[acp]. Dodecanoyl-[acyl-carrier protein] + Malonyl-[acyl-carrier protein] <=> 3-Oxotetradecanoyl-[acp] + CO2 + Acyl-carrier protein (R04726, EC 2.3.1.179, 2.3.1.41). Catalysed by 3-oxoacyl-[acyl-carrier-protein] synthase I: fabB; 3-oxoacyl-[acyl-carrier-protein] synthase II: fabF.
Step 22: 3-Oxotetradecanoyl-[acp] => (3R)-3-Hydroxytetradecanoyl-[acyl-carrier protein]. (3R)-3-Hydroxytetradecanoyl-[acyl-carrier protein] + NADP+ <=> 3-Oxotetradecanoyl-[acp] + NADPH + H+ (R04566, EC 1.1.1.100). Catalysed by 3-oxoacyl-[acyl-carrier protein] reductase: R1T40_02680, fabG, R1T40_17275.
Step 23: (3R)-3-Hydroxytetradecanoyl-[acyl-carrier protein] => trans-Tetradec-2-enoyl-[acp]. (3R)-3-Hydroxytetradecanoyl-[acyl-carrier protein] <=> trans-Tetradec-2-enoyl-[acp] + H2O (R04568, EC 4.2.1.59). Catalysed by 3-hydroxyacyl-[acyl-carrier protein] dehydratase / trans-2-decenoyl-[acyl-carrier protein] isomerase: fabA; 3-hydroxyacyl-[acyl-carrier-protein] dehydratase: fabZ.
Step 24: trans-Tetradec-2-enoyl-[acp] => Tetradecanoyl-[acp]. Tetradecanoyl-[acp] + NAD+ <=> trans-Tetradec-2-enoyl-[acp] + NADH + H+ (R04966, EC 1.3.1.9). Catalysed by enoyl-[acyl-carrier protein] reductase I: fabI, R1T40_12220. Alternatively: Tetradecanoyl-[acp] + NADP+ <=> trans-Tetradec-2-enoyl-[acp] + NADPH + H+ (R04967, EC 1.3.1.10). Catalysed by enoyl-[acyl-carrier protein] reductase I: fabI, R1T40_12220.
Step 25: Tetradecanoyl-[acp] + Malonyl-[acyl-carrier protein] => 3-Oxohexadecanoyl-[acp]. Tetradecanoyl-[acp] + Malonyl-[acyl-carrier protein] <=> 3-Oxohexadecanoyl-[acp] + CO2 + Acyl-carrier protein (R04968, EC 2.3.1.179, 2.3.1.41). Catalysed by 3-oxoacyl-[acyl-carrier-protein] synthase I: fabB; 3-oxoacyl-[acyl-carrier-protein] synthase II: fabF.
Step 26: 3-Oxohexadecanoyl-[acp] => (3R)-3-Hydroxypalmitoyl-[acyl-carrier protein]. (3R)-3-Hydroxypalmitoyl-[acyl-carrier protein] + NADP+ <=> 3-Oxohexadecanoyl-[acp] + NADPH + H+ (R04543, EC 1.1.1.100). Catalysed by 3-oxoacyl-[acyl-carrier protein] reductase: R1T40_02680, fabG, R1T40_17275.
Step 27: (3R)-3-Hydroxypalmitoyl-[acyl-carrier protein] => trans-Hexadec-2-enoyl-[acp]. (3R)-3-Hydroxypalmitoyl-[acyl-carrier protein] <=> trans-Hexadec-2-enoyl-[acp] + H2O (R04544, EC 4.2.1.59). Catalysed by 3-hydroxyacyl-[acyl-carrier protein] dehydratase / trans-2-decenoyl-[acyl-carrier protein] isomerase: fabA; 3-hydroxyacyl-[acyl-carrier-protein] dehydratase: fabZ.
Step 28: trans-Hexadec-2-enoyl-[acp] => Hexadecanoyl-[acp]. Hexadecanoyl-[acp] + NAD+ <=> trans-Hexadec-2-enoyl-[acp] + NADH + H+ (R04969, EC 1.3.1.9). Catalysed by enoyl-[acyl-carrier protein] reductase I: fabI, R1T40_12220. Alternatively: Hexadecanoyl-[acp] + NADP+ <=> trans-Hexadec-2-enoyl-[acp] + NADPH + H+ (R04970, EC 1.3.1.10). Catalysed by enoyl-[acyl-carrier protein] reductase I: fabI, R1T40_12220.

beta-Oxidation (module M00087, complete in this genome):
Step 1: Palmitoyl-CoA => trans-Hexadec-2-enoyl-CoA. Palmitoyl-CoA + FAD <=> trans-Hexadec-2-enoyl-CoA + FADH2 (R01279, EC 1.3.8.7, 1.3.8.8). Catalysed by acyl-CoA dehydrogenase: R1T40_11440, R1T40_17010; long-chain-acyl-CoA dehydrogenase: R1T40_07440.
Step 2: trans-Hexadec-2-enoyl-CoA <=> (S)-3-Hydroxyhexadecanoyl-CoA. (S)-3-Hydroxyhexadecanoyl-CoA <=> trans-Hexadec-2-enoyl-CoA + H2O (R04738, EC 4.2.1.17). Catalysed by 3-hydroxyacyl-CoA dehydrogenase / enoyl-CoA hydratase / 3-hydroxybutyryl-CoA epimerase: R1T40_07460.
Step 3: (S)-3-Hydroxyhexadecanoyl-CoA <=> 3-Oxopalmitoyl-CoA. (S)-3-Hydroxyhexadecanoyl-CoA + NAD+ <=> 3-Oxopalmitoyl-CoA + NADH + H+ (R04737, EC 1.1.1.35). Catalysed by 3-hydroxyacyl-CoA dehydrogenase / enoyl-CoA hydratase / 3-hydroxybutyryl-CoA epimerase: R1T40_07460; 3-hydroxyacyl-CoA dehydrogenase: R1T40_19795.
Step 4: 3-Oxopalmitoyl-CoA <=> Tetradecanoyl-CoA + Acetyl-CoA. Tetradecanoyl-CoA + Acetyl-CoA <=> CoA + 3-Oxopalmitoyl-CoA (R03991, EC 2.3.1.16). Catalysed by acetyl-CoA acyltransferase: R1T40_19800.
Step 5: Tetradecanoyl-CoA => trans-Tetradec-2-enoyl-CoA. Tetradecanoyl-CoA + FAD <=> trans-Tetradec-2-enoyl-CoA + FADH2 (R03990, EC 1.3.8.7, 1.3.8.8). Catalysed by acyl-CoA dehydrogenase: R1T40_11440, R1T40_17010; long-chain-acyl-CoA dehydrogenase: R1T40_07440.
Step 6: trans-Tetradec-2-enoyl-CoA <=> (S)-3-Hydroxytetradecanoyl-CoA. (S)-3-Hydroxytetradecanoyl-CoA <=> trans-Tetradec-2-enoyl-CoA + H2O (R04740, EC 4.2.1.17). Catalysed by 3-hydroxyacyl-CoA dehydrogenase / enoyl-CoA hydratase / 3-hydroxybutyryl-CoA epimerase: R1T40_07460.
Step 7: (S)-3-Hydroxytetradecanoyl-CoA <=> 3-Oxotetradecanoyl-CoA. (S)-3-Hydroxytetradecanoyl-CoA + NAD+ <=> 3-Oxotetradecanoyl-CoA + NADH (R04739, EC 1.1.1.35). Catalysed by 3-hydroxyacyl-CoA dehydrogenase / enoyl-CoA hydratase / 3-hydroxybutyryl-CoA epimerase: R1T40_07460; 3-hydroxyacyl-CoA dehydrogenase: R1T40_19795.
Step 8: 3-Oxotetradecanoyl-CoA <=> Lauroyl-CoA + Acetyl-CoA. Lauroyl-CoA + Acetyl-CoA <=> CoA + 3-Oxotetradecanoyl-CoA (R03858, EC 2.3.1.16). Catalysed by acetyl-CoA acyltransferase: R1T40_19800.
Step 9: Lauroyl-CoA => 2-trans-Dodecenoyl-CoA. Lauroyl-CoA + FAD <=> 2-trans-Dodecenoyl-CoA + FADH2 (R03857, EC 1.3.8.7, 1.3.8.8). Catalysed by acyl-CoA dehydrogenase: R1T40_11440, R1T40_17010; long-chain-acyl-CoA dehydrogenase: R1T40_07440.
Step 10: 2-trans-Dodecenoyl-CoA <=> (S)-3-Hydroxydodecanoyl-CoA. (S)-3-Hydroxydodecanoyl-CoA <=> 2-trans-Dodecenoyl-CoA + H2O (R04170, EC 4.2.1.17). Catalysed by 3-hydroxyacyl-CoA dehydrogenase / enoyl-CoA hydratase / 3-hydroxybutyryl-CoA epimerase: R1T40_07460.
Step 11: (S)-3-Hydroxydodecanoyl-CoA <=> 3-Oxododecanoyl-CoA. (S)-3-Hydroxydodecanoyl-CoA + NAD+ <=> 3-Oxododecanoyl-CoA + NADH + H+ (R04741, EC 1.1.1.35). Catalysed by 3-hydroxyacyl-CoA dehydrogenase / enoyl-CoA hydratase / 3-hydroxybutyryl-CoA epimerase: R1T40_07460; 3-hydroxyacyl-CoA dehydrogenase: R1T40_19795.
Step 12: 3-Oxododecanoyl-CoA <=> Decanoyl-CoA + Acetyl-CoA. Decanoyl-CoA + Acetyl-CoA <=> CoA + 3-Oxododecanoyl-CoA (R04742, EC 2.3.1.16). Catalysed by acetyl-CoA acyltransferase: R1T40_19800.
Step 13: Decanoyl-CoA => trans-Dec-2-enoyl-CoA. Decanoyl-CoA + FAD <=> trans-Dec-2-enoyl-CoA + FADH2 (R04754, EC 1.3.8.7, 1.3.8.8). Catalysed by acyl-CoA dehydrogenase: R1T40_11440, R1T40_17010; long-chain-acyl-CoA dehydrogenase: R1T40_07440.
Step 14: trans-Dec-2-enoyl-CoA <=> (S)-Hydroxydecanoyl-CoA. (S)-Hydroxydecanoyl-CoA <=> trans-Dec-2-enoyl-CoA + H2O (R04744, EC 4.2.1.17). Catalysed by 3-hydroxyacyl-CoA dehydrogenase / enoyl-CoA hydratase / 3-hydroxybutyryl-CoA epimerase: R1T40_07460.
Step 15: (S)-Hydroxydecanoyl-CoA <=> 3-Oxodecanoyl-CoA. (S)-Hydroxydecanoyl-CoA + NAD+ <=> 3-Oxodecanoyl-CoA + NADH + H+ (R04743, EC 1.1.1.35). Catalysed by 3-hydroxyacyl-CoA dehydrogenase: R1T40_19795.
Step 16: 3-Oxodecanoyl-CoA <=> Octanoyl-CoA + Acetyl-CoA. Octanoyl-CoA + Acetyl-CoA <=> CoA + 3-Oxodecanoyl-CoA (R03778, EC 2.3.1.16). Catalysed by acetyl-CoA acyltransferase: R1T40_19800.
Step 17: Octanoyl-CoA => trans-Oct-2-enoyl-CoA. Octanoyl-CoA + FAD <=> trans-Oct-2-enoyl-CoA + FADH2 (R03777, EC 1.3.8.7, 1.3.8.8). Catalysed by acyl-CoA dehydrogenase: R1T40_11440, R1T40_17010; long-chain-acyl-CoA dehydrogenase: R1T40_07440.
Step 18: trans-Oct-2-enoyl-CoA <=> (S)-3-Hydroxyoctanoyl-CoA. (S)-3-Hydroxyoctanoyl-CoA <=> trans-Oct-2-enoyl-CoA + H2O (R04746, EC 4.2.1.17). Catalysed by 3-hydroxyacyl-CoA dehydrogenase / enoyl-CoA hydratase / 3-hydroxybutyryl-CoA epimerase: R1T40_07460.
Step 19: (S)-3-Hydroxyoctanoyl-CoA <=> 3-Oxooctanoyl-CoA. (S)-3-Hydroxyoctanoyl-CoA + NAD+ <=> 3-Oxooctanoyl-CoA + NADH + H+ (R04745, EC 1.1.1.35). Catalysed by 3-hydroxyacyl-CoA dehydrogenase / enoyl-CoA hydratase / 3-hydroxybutyryl-CoA epimerase: R1T40_07460; 3-hydroxyacyl-CoA dehydrogenase: R1T40_19795.
Step 20: 3-Oxooctanoyl-CoA <=> Hexanoyl-CoA + Acetyl-CoA. Hexanoyl-CoA + Acetyl-CoA <=> CoA + 3-Oxooctanoyl-CoA (R04747, EC 2.3.1.16). Catalysed by acetyl-CoA acyltransferase: R1T40_19800.
Step 21: Hexanoyl-CoA => trans-Hex-2-enoyl-CoA. Hexanoyl-CoA + FAD <=> trans-Hex-2-enoyl-CoA + FADH2 (R04751, EC 1.3.8.7, 1.3.8.8). Catalysed by acyl-CoA dehydrogenase: R1T40_11440, R1T40_17010; long-chain-acyl-CoA dehydrogenase: R1T40_07440.
Step 22: trans-Hex-2-enoyl-CoA <=> (S)-Hydroxyhexanoyl-CoA. (S)-Hydroxyhexanoyl-CoA <=> trans-Hex-2-enoyl-CoA + H2O (R04749, EC 4.2.1.17). Catalysed by 3-hydroxyacyl-CoA dehydrogenase / enoyl-CoA hydratase / 3-hydroxybutyryl-CoA epimerase: R1T40_07460.
Step 23: (S)-Hydroxyhexanoyl-CoA <=> 3-Oxohexanoyl-CoA. (S)-Hydroxyhexanoyl-CoA + NAD+ <=> 3-Oxohexanoyl-CoA + NADH + H+ (R04748, EC 1.1.1.35). Catalysed by 3-hydroxyacyl-CoA dehydrogenase / enoyl-CoA hydratase / 3-hydroxybutyryl-CoA epimerase: R1T40_07460; 3-hydroxyacyl-CoA dehydrogenase: R1T40_19795.
Step 24: 3-Oxohexanoyl-CoA <=> Butanoyl-CoA + Acetyl-CoA. Acetyl-CoA + Butanoyl-CoA <=> CoA + 3-Oxohexanoyl-CoA (R01177, EC 2.3.1.16, 2.3.1.9). Catalysed by acetyl-CoA C-acetyltransferase: R1T40_07450, R1T40_12865, R1T40_15315, R1T40_16775, R1T40_17120, R1T40_19800.
Step 25: Butanoyl-CoA <=> Crotonoyl-CoA. Butanoyl-CoA + FAD <=> FADH2 + Crotonoyl-CoA (R01175, EC 1.3.8.7). Catalysed by acyl-CoA dehydrogenase: R1T40_11440, R1T40_17010.
Step 26: Crotonoyl-CoA <=> (S)-3-Hydroxybutanoyl-CoA. (S)-3-Hydroxybutanoyl-CoA <=> Crotonoyl-CoA + H2O (R03026, EC 4.2.1.17). Catalysed by 3-hydroxyacyl-CoA dehydrogenase / enoyl-CoA hydratase / 3-hydroxybutyryl-CoA epimerase: R1T40_07460.
Step 27: (S)-3-Hydroxybutanoyl-CoA <=> Acetoacetyl-CoA. (S)-3-Hydroxybutanoyl-CoA + NAD+ <=> Acetoacetyl-CoA + NADH + H+ (R01975, EC 1.1.1.35). Catalysed by 3-hydroxyacyl-CoA dehydrogenase / enoyl-CoA hydratase / 3-hydroxybutyryl-CoA epimerase: R1T40_07460; 3-hydroxyacyl-CoA dehydrogenase: R1T40_19795.
Step 28: Acetoacetyl-CoA <=> Acetyl-CoA. 2 Acetyl-CoA <=> CoA + Acetoacetyl-CoA (R00238, EC 2.3.1.16, 2.3.1.9). Catalysed by acetyl-CoA C-acetyltransferase: R1T40_07450, R1T40_12865, R1T40_15315, R1T40_16775, R1T40_17120, R1T40_19800.

Fatty acid biosynthesis, initiation (module M00082, complete in this genome):
Step 1: Acetyl-CoA => Malonyl-CoA. ATP + Acetyl-CoA + HCO3- <=> ADP + Orthophosphate + Malonyl-CoA (R00742, EC 6.4.1.2). Catalysed by acetyl-CoA carboxylase, biotin carboxylase subunit: accC (R1T40_07230); acetyl-CoA carboxylase carboxyl transferase subunit alpha: R1T40_18525; acetyl-CoA carboxylase carboxyl transferase subunit beta: accD (R1T40_17455); acetyl-CoA carboxylase biotin carboxyl carrier protein: accB (R1T40_07225).
Step 2: Malonyl-CoA => Malonyl-[acyl-carrier protein]. Malonyl-CoA + Acyl-carrier protein <=> CoA + Malonyl-[acyl-carrier protein] (R01626, EC 2.3.1.39). Catalysed by [acyl-carrier-protein] S-malonyltransferase: fabD (R1T40_06615).
Step 3: From the substrate of step 1: Acetyl-CoA => Acetyl-[acyl-carrier protein]. Reaction R01624. No gene is listed for this step.
Step 4: Acetyl-[acyl-carrier protein] + Malonyl-[acyl-carrier protein] => Acetoacetyl-[acp]. Reaction R04355 (fabB, fabF), as in step 1 of module M00083.
Alternative to steps 3-4: Acetyl-CoA + Malonyl-[acyl-carrier protein] => Acetoacetyl-[acp]. Acetyl-CoA + Malonyl-[acyl-carrier protein] <=> Acetoacetyl-[acp] + CoA + CO2 (R10707, EC 2.3.1.180). Catalysed by 3-oxoacyl-[acyl-carrier-protein] synthase III: R1T40_04110, R1T40_19440.

Further reactions:
Hexadecanoic acid => Palmitoyl-CoA. ATP + Hexadecanoic acid + CoA <=> AMP + Palmitoyl-CoA + Diphosphate (R01280, EC 6.2.1.3). Catalysed by long-chain-fatty-acid---CoA ligase: R1T40_15065, R1T40_21665.
Hexadecanoyl-[acp] => 3-Oxostearoyl-[acp]. Hexadecanoyl-[acp] + Malonyl-[acyl-carrier protein] <=> 3-Oxostearoyl-[acp] + Acyl-carrier protein + CO2 (R07762, EC 2.3.1.179, 2.3.1.41). Catalysed by 3-oxoacyl-[acyl-carrier-protein] synthase I: fabB; 3-oxoacyl-[acyl-carrier-protein] synthase II: fabF.
3-Oxostearoyl-[acp] => (3R)-3-Hydroxyoctadecanoyl-[acyl-carrier protein]. 3-Oxostearoyl-[acp] + NADPH + H+ <=> (3R)-3-Hydroxyoctadecanoyl-[acyl-carrier protein] + NADP+ (R07763, EC 1.1.1.100). Catalysed by 3-oxoacyl-[acyl-carrier protein] reductase: R1T40_02680, fabG, R1T40_17275.
(3R)-3-Hydroxyoctadecanoyl-[acyl-carrier protein] => (2E)-Octadecenoyl-[acp]. (3R)-3-Hydroxyoctadecanoyl-[acyl-carrier protein] <=> (2E)-Octadecenoyl-[acp] + H2O (R07764, EC 2.3.1.-, 4.2.1.-). Catalysed by 3-hydroxyacyl-[acyl-carrier-protein] dehydratase: fabZ.
(2E)-Octadecenoyl-[acp] => Octadecanoyl-[acyl-carrier protein]. (2E)-Octadecenoyl-[acp] + NADH + H+ <=> Octadecanoyl-[acyl-carrier protein] + NAD+ (R07765, EC 1.3.1.9). Catalysed by enoyl-[acyl-carrier protein] reductase I: fabI, R1T40_12220.

Modules complete in this genome:
beta-Oxidation, acyl-CoA synthesis (M00086)
Fatty acid biosynthesis, initiation (M00082)
Fatty acid biosynthesis, elongation (M00083)
beta-Oxidation (M00087)
